# De Novo Triacylglycerol Biosynthesis TG(22:0/14:0/i-19:0) (SMP0109806, PW110849)

Organism: Bos taurus
Category: Metabolite Pathway / Metabolic
Propagated by homology from SMP0036076

## Summary
A triglyceride (TG, triacylglycerol, TAG, or triacylglyceride) is an ester derived from glycerol and three fatty acids. Triglycerides are the main constituents of body fat in humans and other animals, as well as vegetable fat. They are also present in the blood to enable the bidirectional transference of adipose fat and blood glucose from the liver, and are a major component of human skin oils (Wikipedia). De novo biosynthesis of triglycerides is also known as the phosphatidic acid pathway, and it is mainly associated with the liver and adipose tissue. All membrane-localized enzymes are coloured dark green in the image. First, dihydroxyacetone phosphate (or glycerone phosphate) from glycolysis is used by the cytosolic enzyme glycerol-3-phosphate dehydrogenase [NAD(+)] to synthesize sn-glycerol 3-phosphate. Second, the mitochondrial outer membrane enzyme glycerol-3-phosphate acyltransferase esterifies an acyl-group to the sn-1 position of sn-glycerol 3-phosphate to form 1-acyl-sn-glycerol 3-phosphate (lysophosphatidic acid or LPA). The next three steps are localized to the endoplasmic reticulum membrane. The enzyme 1-acyl-sn-glycerol-3-phosphate acyltransferase converts LPA into phosphatidic acid (1,2-diacyl-sn-glycerol 3-phosphate) by esterifying an acyl-group to the sn-2 position of the glycerol backbone. Next, magnesium-dependent phosphatidate phosphatase catalyzes the conversion of phosphatidic acid into diacylglycerol. Last, the enzyme diacylglycerol O-acyltransferase synthesizes triacylglycerol from diacylglycerol and a fatty acyl-CoA.

## Proteins
Glycerol-3-phosphate dehydrogenase [NAD(+)], cytoplasmic (GPD1, Q5EA88); Dihydroxyacetone phosphate acyltransferase (GNPAT, A4IF87); Lipin 1 (LPIN1, E1BPE8); Diacylglycerol O-acyltransferase 1 (DGAT1, Q8MK44); 1-acyl-sn-glycerol-3-phosphate acyltransferase alpha (AGPAT1, Q95JH2)

## Metabolites
Coenzyme A; DG(22:0/14:0/0:0); Dihydroxyacetone phosphate; Docosanoyl-CoA; Glycerol 3-phosphate; Hydrogen Ion; Isononadecanoyl-CoA; LPA(22:0/0:0); NAD; NADH; PA(22:0/14:0); Phosphate; TG(22:0/14:0/i-19:0); Tetradecanoyl-CoA; Water

## Steps
1. NADH + Dihydroxyacetone phosphate + Hydrogen Ion => NAD + Glycerol 3-phosphate; enzyme: Glycerol-3-phosphate dehydrogenase [NAD(+)], cytoplasmic (GPD1)
2. Docosanoyl-CoA + Glycerol 3-phosphate => Coenzyme A + LPA(22:0/0:0); enzyme: Dihydroxyacetone phosphate acyltransferase (GNPAT)
3. Transport: LPA(22:0/0:0) [Mitochondrial Outer Membrane] => LPA(22:0/0:0) [Endoplasmic Reticulum Membrane]
4. Tetradecanoyl-CoA + LPA(22:0/0:0) => Coenzyme A + PA(22:0/14:0); enzyme: 1-acyl-sn-glycerol-3-phosphate acyltransferase alpha (AGPAT1)
5. Water + PA(22:0/14:0) => DG(22:0/14:0/0:0) + Phosphate; enzyme: Lipin 1 (LPIN1)
6. Isononadecanoyl-CoA + DG(22:0/14:0/0:0) => Coenzyme A + TG(22:0/14:0/i-19:0); enzyme: Diacylglycerol O-acyltransferase 1 (DGAT1)

## Linked pathways
Glycolysis via Dihydroxyacetone phosphate

## References
PMID 8944226, PMID 16305752, PMID 11860120, PMID 19393038, PMID 11827942, PMID 12077321